A KEGG organism pathway
Organism: Staphylococcus aureus subsp. aureus MRSA252 (MRSA) (Prokaryotes > Bacteria > Bacilli > Staphylococcus)
Projected from a reference pathway through KEGG orthologs, so not all of it need apply to this organism.

[Reactions]
* Sulfite => Hydrogen sulfide. Hydrogen sulfide + 3 NADP+ + 3 H2O <=> Sulfite + 3 NADPH + 3 H+ (R00858, EC 1.8.1.2). Catalysed by sulfite reductase (NADPH) flavoprotein alpha-component: cysJ (SAR2698).
* Hydrogen sulfide => L-Cysteine. O-Acetyl-L-serine + Hydrogen sulfide <=> L-Cysteine + Acetate (R00897, EC 2.5.1.47). Catalysed by cysteine synthase: SAR0514.

[Other genes on the map]
* SAR0760: putative membrane protein [K16937; EC 1.8.5.2]

Name of this pathway: Sulfur cycle - Staphylococcus aureus subsp. aureus MRSA252 (MRSA)
KEGG pathway sar01320
Class: Pathway map

[Modules complete in this genome]
* Cysteine biosynthesis, serine => cysteine (M00021)
